iAbaylyiv4 (desmondlun/MOST): L-arginine biosynthesis I (via L-ornithine)
Organism: Acinetobacter baylyi ADP1
8 reactions and 11 genes.
The model file names no subsystems; reactions are grouped by the subsystem or pathway that their identifiers have in BiGG, VMH, KEGG or MetaCyc, so a group may be only a fragment of its pathway.

- citrulline + l-aspartate + atp ⇌ amp + pyrophosphate + l-arginino-succinate in the cytosol. argininosuccinate synthase, encoded by argG.
- l-arginino-succinate ⇌ fumarate + l-arginine in the cytosol. argininosuccinate lyase, encoded by argH.
- hco3- + h+ + l-glutamine + h2o + 2 atp → phosphate + l-glutamate + carbamoyl-phosphate + 2 adp in the cytosol. carbamoyl-phosphate synthase (glutamine-hydrolysing), encoded by carB and carA.
- l-glutamate + acetyl-coa ⇌ n-acetyl-l-glutamate + CoA in the cytosol. amino-acid n-acetyltransferase, encoded by argJ or argA.
- n-acetyl-l-glutamate + atp ⇌ n-acetylglutamyl-phosphate + adp in the cytosol. acetylglutamate kinase, encoded by argB.
- n-acetylglutamyl-phosphate + nadph ⇌ phosphate + n-acetylglutamate semialdehyde + nadp in the cytosol. n-acetyl-gamma-glutamyl-phosphate reductase, encoded by argC.
- l-glutamate + n-acetylglutamate semialdehyde ⇌ 2-oxoglutarate + n-alpha-acetylornithine in the cytosol. acetylornithine aminotransferase, encoded by ACIAD_RS05665 or ACIAD_RS05905.
- n-alpha-acetylornithine + h2o → l-ornithine + acetate in the cytosol. acetylornithine deacetylase, encoded by argE.

Genes: argE, argG, argJ, argA, carB, carA, argH, ACIAD_RS05665, ACIAD_RS05905, argC, argB